Lysine biosynthesis in an organism or community that the file does not name
Subsystem of Pseudomonas_A_stutzeri_MAG_01__testmultiplegenomes_RAST_fbamodel_SEED_model (TheMEMOLab/SalmonMicrobialGenomeAtlas_SMGA), a genome-scale metabolic model of an organism or community that the file does not name. It holds 13 reactions and 10 genes.
The model file names no subsystems; reactions are grouped by the subsystem or pathway that their identifiers have in BiGG, VMH, KEGG or MetaCyc, so a group may be only a fragment of its pathway.

- L-2-Amino-6-oxopimelate -> H2O + H+ + tetrahydrodipicolinate in the cytosol_0. rxn03012 (EC 3.5.99.-), encoded by unknown gene.
- H2O + Succinyl-CoA + tetrahydrodipicolinate -> CoA + N-Succinyl-L-2-amino-6-oxopimelate in the cytosol_0. Succinyl CoA 2 3 4 5 tetrahydropyridine 2 6 dicarboxylate N succinyltransferase (EC 2.3.1.117), encoded by Pseudomonas_A_stutzeri_MAG_01__testmultiplegenomes.RAST.CDS.4095.
- 2-Oxoglutarate + N-Succinyl-L-2,6-diaminopimelate <-> L-Glutamate + N-Succinyl-L-2-amino-6-oxopimelate in the cytosol_0. N Succinyl L 2 6 diaminoheptanedioate 2 oxoglutarate amino transferase (EC 2.6.1.17), encoded by Pseudomonas_A_stutzeri_MAG_01__testmultiplegenomes.RAST.CDS.4100.
- NADP + tetrahydrodipicolinate <-> NADPH + H+ + Dihydrodipicolinate in the cytosol_0. 2,3,4,5-Tetrahydrodipicolinate:NADP+ oxidoreductase (EC 1.3.1.26), encoded by Pseudomonas_A_stutzeri_MAG_01__testmultiplegenomes.RAST.CDS.826.
- H2O + NADP + tetrahydrodipicolinate <-> NADPH + H+ + (2S,4S)-4-Hydroxy-2,3,4,5-tetrahydrodipicolinate in the cytosol_0. 2,3,4,5-tetrahydrodipicolinate:NADP+ 4-oxidoreductase, encoded by Pseudomonas_A_stutzeri_MAG_01__testmultiplegenomes.RAST.CDS.826.
- Pyruvate + L-Aspartate4-semialdehyde <-> H2O + H+ + (2S,4S)-4-Hydroxy-2,3,4,5-tetrahydrodipicolinate in the cytosol_0. L-aspartate-4-semialdehyde hydro-lyase [adding pyruvate and cyclizing; (2S,4S)-4-hydroxy-2,3,4,5-tetrahydrodipicolinate-forming] (EC 4.3.3.7), encoded by Pseudomonas_A_stutzeri_MAG_01__testmultiplegenomes.RAST.CDS.3768.
- H2O + NAD + tetrahydrodipicolinate <-> NADH + H+ + (2S,4S)-4-Hydroxy-2,3,4,5-tetrahydrodipicolinate in the cytosol_0. 2,3,4,5-tetrahydrodipicolinate:NAD+ 4-oxidoreductase (EC 1.17.1.8), encoded by Pseudomonas_A_stutzeri_MAG_01__testmultiplegenomes.RAST.CDS.826.
- H2O + Acetyl-CoA + 2-Oxoglutarate -> CoA + H+ + Homocitrate in the cytosol_0. acetyl CoA 2 oxoglutarate C acetyltransferase thioester hydrolysing carboxymethyl forming (EC 2.3.3.14, 4.1.3.21), encoded by Pseudomonas_A_stutzeri_MAG_01__testmultiplegenomes.RAST.CDS.4474.
- H2O + N-Succinyl-L-2,6-diaminopimelate <-> Succinate + LL-2,6-Diaminopimelate in the cytosol_0. N-Succinyl-LL-2,6-diaminoheptanedioate amidohydrolase (EC 3.5.1.18), encoded by Pseudomonas_A_stutzeri_MAG_01__testmultiplegenomes.RAST.CDS.1935.
- LL-2,6-Diaminopimelate <-> meso-2,6-Diaminopimelate in the cytosol_0. LL-2,6-Diaminoheptanedioate 2-epimerase (EC 5.1.1.7), encoded by Pseudomonas_A_stutzeri_MAG_01__testmultiplegenomes.RAST.CDS.4189.
- ATP + meso-2,6-Diaminopimelate + UDP-N-acetylmuramoyl-L-alanyl-D-glutamate -> ADP + Phosphate + H+ + UDP-N-acetylmuramoyl-L-alanyl-D-gamma-glutamyl-meso-2-6-diaminopimelate in the cytosol_0. UDP N acetylmuramoyl L alanyl D glutamate L meso 2 6 diaminoheptanedioate gamma ligase ADP forming (EC 6.3.2.13), encoded by Pseudomonas_A_stutzeri_MAG_01__testmultiplegenomes.RAST.CDS.145.
- ATP + Ala-Ala + UDP-N-acetylmuramoyl-L-alanyl-D-gamma-glutamyl-meso-2-6-diaminopimelate -> ADP + Phosphate + H+ + UDP-N-acetylmuramoyl-L-alanyl-D-glutamyl-6-carboxy-L-lysyl-D-alanyl- D-alanine in the cytosol_0. UDP N acetylmuramoyl L alanyl D glutamyl meso 2 6 diaminoheptanedioate D alanyl D alanine ligaseADP forming (EC 6.3.2.10, 6.3.2.15), encoded by Pseudomonas_A_stutzeri_MAG_01__testmultiplegenomes.RAST.CDS.146.
- H+ + meso-2,6-Diaminopimelate -> CO2 + L-Lysine in the cytosol_0. meso 2 6 diaminoheptanedioate carboxy lyase L lysine forming (EC 4.1.1.20), encoded by Pseudomonas_A_stutzeri_MAG_01__testmultiplegenomes.RAST.CDS.4188.